A KEGG organism pathway
Organism: Aeromonas sp. ASNIH5 (Prokaryotes > Bacteria > other Gammaproteobacteria > Aeromonas)
Genes are placed on KEGG's reference pathway by orthology. The organism may not use every step.
Only part of this genome's gene assignments is listed here.

Genes
* ligA (C2U30_20735): DNA ligase [K01972; EC 6.5.1.2]
* C2U30_08320: single-stranded-DNA-specific exonuclease RecJ [K07462; EC 3.1.-.-]

Name of this pathway: Base excision repair - Aeromonas sp. ASNIH5
KEGG pathway aes03410
Class: Genetic Information Processing > Replication and repair
